1382921.3 (emmamglass/PATHGENN): Nitrogen metabolism
Organism: Helicobacter pylori oki112
4 reactions and 6 genes.
The model file names no subsystems; reactions are grouped by the subsystem or pathway that their identifiers have in BiGG, VMH, KEGG or MetaCyc, so a group may be only a fragment of its pathway.
Gene identifiers with a prefix, such as cfm:BJL90_12460, appear to be sequence matches in KEGG and can belong to other species.

- N2 + 16 H2O + 16 ATP + 8 Reducedferredoxin <-> H2 + 16 ADP + 16 Phosphate + 2 NH3 + 6 H+ + 8 Oxidizedferredoxin in the cytosol. reduced ferredoxin:dinitrogen oxidoreductase (ATP-hydrolysing) (EC 1.18.6.1), encoded by cfm:BJL90_12460.
- Carbamate + ATP <-> ADP + Carbamoylphosphate in the cytosol. ATP:carbamate phosphotransferase (EC 2.7.2.2), encoded by hpyc:HPOKI112_04840 or haxi:HAALTHF_04080n or hpyc:HPOKI112_06570.
- Ethylnitronate + FMNH2 + O2 + H+ <-> FMN + Nitrite + H2O + Acetaldehyde in the cytosol. ethylnitronate:oxygen 2-oxidoreductase (nitrite-forming) (EC 1.13.12.16), encoded by hpyc:HPOKI112_03165.
- 3 NADH + 4 H+ + Nitrite -> NH4OH + H2O + 3 NAD in the cytosol. ammonium-hydroxide:NADP+ oxidoreductase (EC 1.7.1.4), encoded by pca:Pcar_2879.

Genes: cfm:BJL90_12460, hpyc:HPOKI112_04840, haxi:HAALTHF_04080n, hpyc:HPOKI112_06570, hpyc:HPOKI112_03165, pca:Pcar_2879